457389.0 (lanl/friendlyNets): Riboflavin metabolism
Organism: Bacteroides sp. 3_1_13
10 reactions and 5 genes.
The model file names no subsystems; reactions are grouped by the subsystem or pathway that their identifiers have in BiGG, VMH, KEGG or MetaCyc, so a group may be only a fragment of its pathway.

1. D-ribulose 5-phosphate formate-lyase (L-3,4-dihydroxybutan-2-one 4-phosphate-forming), EC 4.1.99.12
   D-Ribulose5-phosphate -> Formate + 3-4-dihydroxy-2-butanone4-phosphate + H+  (cytosol)
   Genes: WP_004309056.1

2. 5-amino-6-(D-ribitylamino)uracil butanedionetransferase, EC 2.5.1.78
   4--1-D-Ribitylamino-5-aminouracil + 3-4-dihydroxy-2-butanone4-phosphate -> 6-7-Dimethyl-8--1-D-ribityllumazine + 2 H2O + Phosphate + H+  (cytosol)
   Genes: WP_004301766.1

3. 6,7-Dimethyl-8-(1-D-ribityl)lumazine:6,7-dimethyl-8-(1-D-ribityl)lumazine 2,3-butanediyltransferase, EC 2.5.1.9
   H+ + 2 6-7-Dimethyl-8--1-D-ribityllumazine -> Riboflavin + 4--1-D-Ribitylamino-5-aminouracil  (cytosol)
   Genes: WP_008025374.1

4. ATP:riboflavin 5'-phosphotransferase, EC 2.7.1.26
   Riboflavin + ATP -> FMN + ADP + H+  (cytosol)
   Genes: WP_049701205.1

5. ATP:FMN adenylyltransferase, EC 2.7.7.2
   ATP + FMN -> PPi + FAD  (cytosol)
   Genes: WP_049701205.1

6. GTP 7,8-8,9-dihydrolase (diphosphate-forming), EC 3.5.4.25
   3 H2O + GTP -> 2,5-Diamino-6-(5'-phosphoribosylamino)-4-pyrimidineone + PPi + Formate + 3 H+  (cytosol)
   Genes: WP_004309056.1

7. 2,5-Diamino-6-hydroxy-4-(5-phosphoribosylamino)-pyrimidine 2-aminohydrolase, EC 3.5.4.26
   H2O + H+ + 2,5-Diamino-6-(5'-phosphoribosylamino)-4-pyrimidineone -> 5-Amino-6--5-phosphoribosylaminouracil + NH3  (cytosol)
   Genes: WP_008645184.1

8. 5-amino-6-(5-phosphoribitylamino)uracil:NADP+ 1'-oxidoreductase, EC 1.1.1.193
   5-Amino-6--5-phosphoribitylaminouracil + NADP <-> NADPH + H+ + 5-Amino-6--5-phosphoribosylaminouracil  (cytosol)
   Genes: WP_008645184.1

9. 2,5-diamino-6-(5-phospho-D-ribitylamino)pyrimidin-4(3H)-one:NAD+ 1'-oxidoreductase, EC 1.1.1.302
   NADH + H+ + 2,5-Diamino-6-(5'-phosphoribosylamino)-4-pyrimidineone -> NAD + 2,5-diamino-6-ribitylamino-4(3H)-pyrimidinone 5'-phosphate  (cytosol)

10. 2,5-diamino-6-ribitylamino-4(3H)-pyrimidinone 5'-phosphate deaminase, EC 3.5.4.-
   2,5-diamino-6-ribitylamino-4(3H)-pyrimidinone 5'-phosphate + H2O + H+ -> NH3 + 5-Amino-6--5-phosphoribitylaminouracil  (cytosol)
   Genes: WP_008645184.1

Genes: WP_004309056.1, WP_049701205.1, WP_004301766.1, WP_008025374.1, WP_008645184.1